Path2Models BMID000000142207: Phosphonate and phosphinate metabolism
Organism: Anabaena sp. 90
1 reaction and 1 gene.
The model assigns no subsystems; reactions are grouped by the KEGG pathway of their KEGG reaction, so a group may be only a fragment of its pathway. Arrows are two-way because the pipeline did not curate directions.

- H(+) + CoA + N-acetyl demethylphosphinothricin <=> acetyl-CoA(4-) + demethyl-phosphinothricin in the intracellular. acetyl-CoA:demethylphosphinothricin N-acetyltransferase (EC 2.3.1.-), encoded by ANA_C12388.